Miscellaneous in Mus musculus (part 3 of 4)
Subsystem of Mus musculus (SchroederLabWSU/ecMMU1868-TPS), a genome-scale metabolic model of Mus musculus. It holds 409 reactions and 121 genes.

223. Carboxypeptidase A (reversible) (RE2273E_REV_EXP_4)
   Neuromedin N (1-4) [extracellular] + L-Leucine [extracellular] + 0.0136531 prot_B2RQW9 [cytoplasm] -> Neuromedin N [extracellular] + Water [extracellular]
   Genes: Cpa5

224. Carboxypeptidase A (RE2273E_EXP_4)
   Neuromedin N [extracellular] + Water [extracellular] + 0.0136531 prot_B2RQW9 [cytoplasm] -> Neuromedin N (1-4) [extracellular] + L-Leucine [extracellular]
   Genes: Cpa5

225. Tryptase (reversible) (RE2304E_REV_EXP_1)
   Kinetensin 1-3 [extracellular] + Kinetensin 4-8 [extracellular] + L-Leucine [extracellular] + 3.5787 prot_A0A3Q4L2Q9 [cytoplasm] -> Kinetensin [extracellular] + 2 Water [extracellular]
   Genes: Tpsb2

226. Tryptase (RE2304E_EXP_1)
   Kinetensin [extracellular] + 2 Water [extracellular] + 4.12199 prot_A0A3Q4L2Q9 [cytoplasm] -> Kinetensin 1-3 [extracellular] + Kinetensin 4-8 [extracellular] + L-Leucine [extracellular]
   Genes: Tpsb2

227. Tryptase (reversible) (RE2304E_REV_EXP_2)
   Kinetensin 1-3 [extracellular] + Kinetensin 4-8 [extracellular] + L-Leucine [extracellular] + 0.481606 prot_A1Z090 [cytoplasm] -> Kinetensin [extracellular] + 2 Water [extracellular]
   Genes: Tpsab1

228. Tryptase (RE2304E_EXP_2)
   Kinetensin [extracellular] + 2 Water [extracellular] + 0.605188 prot_A1Z090 [cytoplasm] -> Kinetensin 1-3 [extracellular] + Kinetensin 4-8 [extracellular] + L-Leucine [extracellular]
   Genes: Tpsab1

229. 2',3'-Cyclic-Nucleotide 3'-Phosphodiesterase (RE1860E), EC 3.1.4.16
   2,3-Cyclic Uridine-5'-Monophosphate [extracellular] + Water [extracellular] + 0.0139252 prot_P16330 [cytoplasm] -> 3-Uridine-5'-Monophosphate [extracellular] + Proton [extracellular]
   Genes: Cnp

230. 2',3'-Cyclic-Nucleotide 3'-Phosphodiesterase (reversible) (RE1860E_REV), EC 3.1.4.16
   3-Uridine-5'-Monophosphate [extracellular] + Proton [extracellular] + 0.0139252 prot_P16330 [cytoplasm] -> 2,3-Cyclic Uridine-5'-Monophosphate [extracellular] + Water [extracellular]
   Genes: Cnp

231. 3Alpha-Hydroxysteroid 3-Dehydrogenase (Si-Specific) (RE2154C), EC 1.1
   5Alpha-Pregnane-3,20-Dione + Proton + Nicotinamide Adenine Dinucleotide - Reduced + 0.910841 prot_standard -> Allopregnanolone + Nicotinamide Adenine Dinucleotide  (cytoplasm)

232. 3Alpha-Hydroxysteroid 3-Dehydrogenase (Si-Specific) (reversible) (RE2154C_REV), EC 1.1
   Allopregnanolone + Nicotinamide Adenine Dinucleotide + 0.910841 prot_standard -> 5Alpha-Pregnane-3,20-Dione + Proton + Nicotinamide Adenine Dinucleotide - Reduced  (cytoplasm)

233. Steroid 21-Monooxygenase (RE2155C)
   Allopregnanolone + Proton + Nicotinamide Adenine Dinucleotide - Reduced + Oxygen + 0.910841 prot_standard -> 21-Hydroxyallopregnanolone + Water + Nicotinamide Adenine Dinucleotide  (cytoplasm)

234. Peptidyl-Dipeptidase A (RE2445E_EXP_1)
   N-Acetyl-Seryl-Aspartyl-Lysyl-Proline [extracellular] + Water [extracellular] + 3.66798 prot_F6QCP8 [cytoplasm] -> N-Acetyl-Seryl-Aspartate [extracellular] + Lysyl-Proline [extracellular]
   Genes: Ace

235. Peptidyl-Dipeptidase A (reversible) (RE2445E_REV_EXP_1)
   N-Acetyl-Seryl-Aspartate [extracellular] + Lysyl-Proline [extracellular] + 0.521261 prot_F6QCP8 [cytoplasm] -> N-Acetyl-Seryl-Aspartyl-Lysyl-Proline [extracellular] + Water [extracellular]
   Genes: Ace

236. Peptidyl-Dipeptidase A (RE2445E_EXP_2)
   N-Acetyl-Seryl-Aspartyl-Lysyl-Proline [extracellular] + Water [extracellular] + 1.76827 prot_C7ECU2 [cytoplasm] -> N-Acetyl-Seryl-Aspartate [extracellular] + Lysyl-Proline [extracellular]
   Genes: Ace2

237. Peptidyl-Dipeptidase A (reversible) (RE2445E_REV_EXP_2)
   N-Acetyl-Seryl-Aspartate [extracellular] + Lysyl-Proline [extracellular] + 0.340504 prot_C7ECU2 [cytoplasm] -> N-Acetyl-Seryl-Aspartyl-Lysyl-Proline [extracellular] + Water [extracellular]
   Genes: Ace2

238. Peroxidase (RE2514E)
   Hypochlorous Acid [extracellular] + Nitrite [extracellular] + 1.82945 prot_A7M7R7 [cytoplasm] -> Nitryl Chloride [extracellular] + Water [extracellular]
   Genes: Lpo

239. Peroxidase (reversible) (RE2514E_REV)
   Nitryl Chloride [extracellular] + Water [extracellular] + 0.480483 prot_A7M7R7 [cytoplasm] -> Hypochlorous Acid [extracellular] + Nitrite [extracellular]
   Genes: Lpo

240. NADPH:Quinone Reductase (RE2526C)
   Dopaminochrome + Proton + Nicotinamide Adenine Dinucleotide Phosphate - Reduced + 0.910841 prot_standard -> Leukoaminochrome + Nicotinamide Adenine Dinucleotide Phosphate  (cytoplasm)

241. NADPH:Quinone Reductase (reversible) (RE2526C_REV)
   Leukoaminochrome + Nicotinamide Adenine Dinucleotide Phosphate + 0.910841 prot_standard -> Dopaminochrome + Proton + Nicotinamide Adenine Dinucleotide Phosphate - Reduced  (cytoplasm)

242. Beta-Glucuronidase (RE2541E)
   Gama-Cehc-Glucuronide [extracellular] + Water [extracellular] + 1.38908 prot_Q3UYK1 [cytoplasm] -> Gama-Carboxyethyl-Hydroxychroman [extracellular] + D-Glucuronate [extracellular] + Proton [extracellular]
   Genes: Kl

243. Beta-Glucuronidase (reversible) (RE2541E_REV)
   Gama-Carboxyethyl-Hydroxychroman [extracellular] + D-Glucuronate [extracellular] + Proton [extracellular] + 2.48738 prot_Q3UYK1 [cytoplasm] -> Gama-Cehc-Glucuronide [extracellular] + Water [extracellular]
   Genes: Kl

244. Beta-Glucuronidase (reversible) (RE3381E_REV)
   3'-Carboxy-Alpha-Chromanol [extracellular] + D-Glucuronate [extracellular] + Proton [extracellular] + 0.233357 prot_Q3UYK1 [cytoplasm] -> Alpha-Cehc-Glucuronide [extracellular] + Water [extracellular]
   Genes: Kl

245. Beta-Glucuronidase (RE3381E)
   Alpha-Cehc-Glucuronide [extracellular] + Water [extracellular] + 6.47285 prot_Q3UYK1 [cytoplasm] -> 3'-Carboxy-Alpha-Chromanol [extracellular] + D-Glucuronate [extracellular] + Proton [extracellular]
   Genes: Kl

246. Transport of De-Fuc Form of Pa6, Lysosomal (S2L2N2M2Mtl)
   De-Fuc Form Of Pa6 (Wo Peptide Linkage) [cytoplasm] -> De-Fuc Form Of Pa6 (Wo Peptide Linkage) [lysosome]

247. Transport of De-Fuc Form of Pa6, Lysosomal (reversible) (S2L2N2M2Mtl_REV)
   De-Fuc Form Of Pa6 (Wo Peptide Linkage) [lysosome] -> De-Fuc Form Of Pa6 (Wo Peptide Linkage) [cytoplasm]

248. NADH:Ferricytochrome-B5 Oxidoreductase (r0023_EXP_1)
   2 Ferricytochrome B5 + Nicotinamide Adenine Dinucleotide - Reduced + 0.0106504 prot_F2Z456 -> 2 Ferrocytochrome B5 + Proton + Nicotinamide Adenine Dinucleotide  (cytoplasm)
   Genes: Cyb5r3

249. Steroyl Coenzyme A, Hydrogen-Donor:Oxygen Oxidoreductase Polyunsaturated Fatty Acid Biosynthesis (r0510_EXP_1)
   2 Ferrocytochrome B5 + 2 Proton + Oxygen + Palmitoyl Coenzyme A (N-C16:0 Coenzyme A) + 10428.4 prot_P13516 -> 2 Ferricytochrome B5 + 2 Water + Palmitoleyl Coenzyme A  (cytoplasm)
   Genes: Scd1

250. NADH:Ferricytochrome-B5 Oxidoreductase (r0023_EXP_2)
   2 Ferricytochrome B5 + Nicotinamide Adenine Dinucleotide - Reduced + 0.0026424 prot_G3UXV8 -> 2 Ferrocytochrome B5 + Proton + Nicotinamide Adenine Dinucleotide  (cytoplasm)
   Genes: Cyb5r1

251. Steroyl Coenzyme A, Hydrogen-Donor:Oxygen Oxidoreductase Polyunsaturated Fatty Acid Biosynthesis (r0510_EXP_2)
   2 Ferrocytochrome B5 + 2 Proton + Oxygen + Palmitoyl Coenzyme A (N-C16:0 Coenzyme A) -> 2 Ferricytochrome B5 + 2 Water + Palmitoleyl Coenzyme A  (cytoplasm)
   Genes: Gm8091

252. NADH:Ferricytochrome-B5 Oxidoreductase (r0023_EXP_3)
   2 Ferricytochrome B5 + Nicotinamide Adenine Dinucleotide - Reduced + 0.00956214 prot_Q3KNK3 -> 2 Ferrocytochrome B5 + Proton + Nicotinamide Adenine Dinucleotide  (cytoplasm)
   Genes: Cyb5r2

253. Steroyl Coenzyme A, Hydrogen-Donor:Oxygen Oxidoreductase Polyunsaturated Fatty Acid Biosynthesis (r0511_EXP_1)
   2 Ferrocytochrome B5 + 2 Proton + Oxygen + 10428.4 prot_P13516 + Stearoyl Coenzyme A (N-C18:0 Coenzyme A) -> 2 Ferricytochrome B5 + 2 Water + Octadecenoyl Coenzyme A (N-C18:1 Coenzyme A)  (cytoplasm)
   Genes: Scd1

254. Steroyl Coenzyme A, Hydrogen-Donor:Oxygen Oxidoreductase Polyunsaturated Fatty Acid Biosynthesis (r0511_EXP_2)
   2 Ferrocytochrome B5 + 2 Proton + Oxygen + Stearoyl Coenzyme A (N-C18:0 Coenzyme A) -> 2 Ferricytochrome B5 + 2 Water + Octadecenoyl Coenzyme A (N-C18:1 Coenzyme A)  (cytoplasm)
   Genes: Gm8091

255. Oxalosuccinate:NADP+ oxidoreductase (decarboxylating) Citrate cycle (TCA cycle) EC:1.1.1.42 (r0082)
   Oxalosuccinate + Proton + 0.0577693 prot_A0A087WNN7 -> 2-Oxoglutarate + Carbon Dioxide  (cytoplasm)
   Genes: Idh1

256. Oxalosuccinate:NADP+ oxidoreductase (decarboxylating) Citrate cycle (TCA cycle) EC:1.1.1.42 (r0083_EXP_1)
   Oxalosuccinate [mitochondrion] + Proton [mitochondrion] + 0.00121557 prot_A0A1L1SQF9 [cytoplasm] + 0.0135614 prot_P70404 [cytoplasm] + 0.00273765 prot_V9GXV0 [cytoplasm] -> 2-Oxoglutarate [mitochondrion] + Carbon Dioxide [mitochondrion]
   Genes: Idh3g and Idh3b and Idh3a

257. Oxalosuccinate:NADP+ oxidoreductase (decarboxylating) Citrate cycle (TCA cycle) EC:1.1.1.42 (r0083_EXP_2)
   Oxalosuccinate [mitochondrion] + Proton [mitochondrion] + 0.0577693 prot_A0A087WNN7 [cytoplasm] -> 2-Oxoglutarate [mitochondrion] + Carbon Dioxide [mitochondrion]
   Genes: Idh1

258. Oxalosuccinate:NADP+ oxidoreductase (decarboxylating) Citrate cycle (TCA cycle) EC:1.1.1.42 (r0083_EXP_3)
   Oxalosuccinate [mitochondrion] + Proton [mitochondrion] + 0.054722 prot_A0A0U1RP68 [cytoplasm] -> 2-Oxoglutarate [mitochondrion] + Carbon Dioxide [mitochondrion]
   Genes: Idh2

259. Oxalosuccinate:NADP+ oxidoreductase (decarboxylating) Citrate cycle (TCA cycle) EC:1.1.1.42 (r0084_EXP_1)
   Oxalosuccinate [peroxisome] + Proton [peroxisome] + 0.0577693 prot_A0A087WNN7 [cytoplasm] -> 2-Oxoglutarate [peroxisome] + Carbon Dioxide [peroxisome]
   Genes: Idh1

260. Oxalosuccinate:NADP+ oxidoreductase (decarboxylating) Citrate cycle (TCA cycle) EC:1.1.1.42 (r0084_EXP_2)
   Oxalosuccinate [peroxisome] + Proton [peroxisome] + 0.054722 prot_A0A0U1RP68 [cytoplasm] -> 2-Oxoglutarate [peroxisome] + Carbon Dioxide [peroxisome]
   Genes: Idh2

261. Succinyl Coenzyme A:Glycine C-Succinyl-Transferase (Decarboxylating) (r0196_EXP_1)
   Glycine [mitochondrion] + 21.4251 prot_A0A0R4J0X2 [cytoplasm] + Succinyl Coenzyme A [mitochondrion] -> 2-Amino-3-Oxoadipate [mitochondrion] + Coenzyme A [mitochondrion]
   Genes: Alas1

262. Succinyl Coenzyme A:Glycine C-Succinyl-Transferase (Decarboxylating) (reversible) (r0196_REV_EXP_1)
   2-Amino-3-Oxoadipate [mitochondrion] + Coenzyme A [mitochondrion] + 21.4251 prot_A0A0R4J0X2 [cytoplasm] -> Glycine [mitochondrion] + Succinyl Coenzyme A [mitochondrion]
   Genes: Alas1

263. Succinyl Coenzyme A:Glycine C-Succinyl-Transferase (Decarboxylating) (r0196_EXP_2)
   Glycine [mitochondrion] + 19.551 prot_A2AFM0 [cytoplasm] + Succinyl Coenzyme A [mitochondrion] -> 2-Amino-3-Oxoadipate [mitochondrion] + Coenzyme A [mitochondrion]
   Genes: Alas2

264. Succinyl Coenzyme A:Glycine C-Succinyl-Transferase (Decarboxylating) (reversible) (r0196_REV_EXP_2)
   2-Amino-3-Oxoadipate [mitochondrion] + Coenzyme A [mitochondrion] + 19.551 prot_A2AFM0 [cytoplasm] -> Glycine [mitochondrion] + Succinyl Coenzyme A [mitochondrion]
   Genes: Alas2

265. Succinyl Coenzyme A:Glycine C-Succinyl-Transferase (Decarboxylating) (r0517_EXP_1)
   2-Amino-3-Oxoadipate [mitochondrion] + Proton [mitochondrion] + 21.4251 prot_A0A0R4J0X2 [cytoplasm] -> 5-Amino-4-Oxopentanoate [mitochondrion] + Carbon Dioxide [mitochondrion]
   Genes: Alas1

266. Succinyl Coenzyme A:Glycine C-Succinyl-Transferase (Decarboxylating) (reversible) (r0517_REV_EXP_1)
   5-Amino-4-Oxopentanoate [mitochondrion] + Carbon Dioxide [mitochondrion] + 21.4251 prot_A0A0R4J0X2 [cytoplasm] -> 2-Amino-3-Oxoadipate [mitochondrion] + Proton [mitochondrion]
   Genes: Alas1

267. Succinyl Coenzyme A:Glycine C-Succinyl-Transferase (Decarboxylating) (r0517_EXP_2)
   2-Amino-3-Oxoadipate [mitochondrion] + Proton [mitochondrion] + 19.551 prot_A2AFM0 [cytoplasm] -> 5-Amino-4-Oxopentanoate [mitochondrion] + Carbon Dioxide [mitochondrion]
   Genes: Alas2

268. Succinyl Coenzyme A:Glycine C-Succinyl-Transferase (Decarboxylating) (reversible) (r0517_REV_EXP_2)
   5-Amino-4-Oxopentanoate [mitochondrion] + Carbon Dioxide [mitochondrion] + 19.551 prot_A2AFM0 [cytoplasm] -> 2-Amino-3-Oxoadipate [mitochondrion] + Proton [mitochondrion]
   Genes: Alas2

269. Glycerone phosphate phosphohydrolase (alkaline optimum) EC:3.1.3.1 (r0242), EC 3.1.3.2
   Dihydroxyacetone Phosphate [extracellular] + Water [extracellular] + 0.00709506 prot_B7XGA6 [cytoplasm] -> Glycerone [extracellular] + Orthophosphate [extracellular]
   Genes: Alpl

270. Glycerone phosphate phosphohydrolase (alkaline optimum) EC:3.1.3.1 (reversible) (r0242_REV), EC 3.1.3.2
   Glycerone [extracellular] + Orthophosphate [extracellular] + 0.00709506 prot_B7XGA6 [cytoplasm] -> Dihydroxyacetone Phosphate [extracellular] + Water [extracellular]
   Genes: Alpl

271. Citrate hydro-lyase Citrate cycle (TCA cycle) / Glyoxylate and dicarboxylate metabolism EC:4.2.1.4 (r0317_EXP_1)
   Citrate [mitochondrion] + 0.0138086 prot_A0A2R8VHM8 [cytoplasm] -> Cis-Aconitate [mitochondrion] + Water [mitochondrion]
   Genes: Aco2

272. Citrate hydro-lyase Citrate cycle (TCA cycle) / Glyoxylate and dicarboxylate metabolism EC:4.2.1.4 (reversible) (r0317_REV_EXP_1)
   Cis-Aconitate [mitochondrion] + Water [mitochondrion] + 0.000839687 prot_A0A2R8VHM8 [cytoplasm] -> Citrate [mitochondrion]
   Genes: Aco2

273. Citrate hydro-lyase Citrate cycle (TCA cycle) / Glyoxylate and dicarboxylate metabolism EC:4.2.1.4 (r0317_EXP_2)
   Citrate [mitochondrion] + 5.14287 prot_P28271 [cytoplasm] -> Cis-Aconitate [mitochondrion] + Water [mitochondrion]
   Genes: Aco1

274. Citrate hydro-lyase Citrate cycle (TCA cycle) / Glyoxylate and dicarboxylate metabolism EC:4.2.1.4 (reversible) (r0317_REV_EXP_2)
   Cis-Aconitate [mitochondrion] + Water [mitochondrion] + 5.24177 prot_P28271 [cytoplasm] -> Citrate [mitochondrion]
   Genes: Aco1

275. Citrate oxaloacetate-lyase ((pro-3S)-CH2COO- -->acetate) Citrate cycle (TCA cycle) EC:4.1.3.6 (r1109)
   Citrate [mitochondrion] + 0.910841 prot_standard [cytoplasm] -> Acetate [mitochondrion] + Oxaloacetate [mitochondrion]

276. Isocitrate:NADP+ oxidoreductase (decarboxylating) Citrate cycle (TCA cycle) EC:1.1.1.42 (r0422_EXP_1)
   Isocitric Acid + Nicotinamide Adenine Dinucleotide Phosphate + 0.23301 prot_A0A087WNN7 -> Oxalosuccinate + Proton + Nicotinamide Adenine Dinucleotide Phosphate - Reduced  (cytoplasm)
   Genes: Idh1

277. Isocitrate:NADP+ oxidoreductase (decarboxylating) Citrate cycle (TCA cycle) EC:1.1.1.42 (reversible) (r0422_REV_EXP_1)
   Oxalosuccinate + Proton + Nicotinamide Adenine Dinucleotide Phosphate - Reduced + 0.0577693 prot_A0A087WNN7 -> Isocitric Acid + Nicotinamide Adenine Dinucleotide Phosphate  (cytoplasm)
   Genes: Idh1

278. Isocitrate:NADP+ oxidoreductase (decarboxylating) Citrate cycle (TCA cycle) EC:1.1.1.42 (r0422_EXP_2)
   Isocitric Acid + Nicotinamide Adenine Dinucleotide Phosphate + 0.054722 prot_A0A0U1RP68 -> Oxalosuccinate + Proton + Nicotinamide Adenine Dinucleotide Phosphate - Reduced  (cytoplasm)
   Genes: Idh2

279. Isocitrate:NADP+ oxidoreductase (decarboxylating) Citrate cycle (TCA cycle) EC:1.1.1.42 (reversible) (r0422_REV_EXP_2)
   Oxalosuccinate + Proton + Nicotinamide Adenine Dinucleotide Phosphate - Reduced + 0.054722 prot_A0A0U1RP68 -> Isocitric Acid + Nicotinamide Adenine Dinucleotide Phosphate  (cytoplasm)
   Genes: Idh2

280. Isocitrate:NADP+ oxidoreductase (decarboxylating) Citrate cycle (TCA cycle) EC:1.1.1.42 (r0423_EXP_1)
   Isocitric Acid [mitochondrion] + Nicotinamide Adenine Dinucleotide Phosphate [mitochondrion] + 0.23301 prot_A0A087WNN7 [cytoplasm] -> Oxalosuccinate [mitochondrion] + Proton [mitochondrion] + Nicotinamide Adenine Dinucleotide Phosphate - Reduced [mitochondrion]
   Genes: Idh1

281. EC:1.1.1.42 (reversible) (r0425_REV_EXP_1)
   Oxalosuccinate [mitochondrion] + Proton [mitochondrion] + Nicotinamide Adenine Dinucleotide - Reduced [mitochondrion] + 0.00121557 prot_A0A1L1SQF9 [cytoplasm] + 0.0135614 prot_P70404 [cytoplasm] + 0.00273765 prot_V9GXV0 [cytoplasm] -> Isocitric Acid [mitochondrion] + Nicotinamide Adenine Dinucleotide [mitochondrion]
   Genes: Idh3g and Idh3b and Idh3a

282. Isocitrate:NADP+ oxidoreductase (decarboxylating) Citrate cycle (TCA cycle) EC:1.1.1.42 (r0423_EXP_2)
   Isocitric Acid [mitochondrion] + Nicotinamide Adenine Dinucleotide Phosphate [mitochondrion] + 0.054722 prot_A0A0U1RP68 [cytoplasm] -> Oxalosuccinate [mitochondrion] + Proton [mitochondrion] + Nicotinamide Adenine Dinucleotide Phosphate - Reduced [mitochondrion]
   Genes: Idh2

283. EC:1.1.1.42 (reversible) (r0425_REV_EXP_2)
   Oxalosuccinate [mitochondrion] + Proton [mitochondrion] + Nicotinamide Adenine Dinucleotide - Reduced [mitochondrion] + 0.0577693 prot_A0A087WNN7 [cytoplasm] -> Isocitric Acid [mitochondrion] + Nicotinamide Adenine Dinucleotide [mitochondrion]
   Genes: Idh1

284. EC:1.1.1.42 (r0425_EXP_1)
   Isocitric Acid [mitochondrion] + Nicotinamide Adenine Dinucleotide [mitochondrion] + 0.00448403 prot_A0A1L1SQF9 [cytoplasm] + 0.0500259 prot_P70404 [cytoplasm] + 0.0100987 prot_V9GXV0 [cytoplasm] -> Oxalosuccinate [mitochondrion] + Proton [mitochondrion] + Nicotinamide Adenine Dinucleotide - Reduced [mitochondrion]
   Genes: Idh3g and Idh3b and Idh3a

285. EC:1.1.1.42 (reversible) (r0425_REV_EXP_3)
   Oxalosuccinate [mitochondrion] + Proton [mitochondrion] + Nicotinamide Adenine Dinucleotide - Reduced [mitochondrion] + 0.054722 prot_A0A0U1RP68 [cytoplasm] -> Isocitric Acid [mitochondrion] + Nicotinamide Adenine Dinucleotide [mitochondrion]
   Genes: Idh2

286. EC:1.1.1.42 (r0425_EXP_2)
   Isocitric Acid [mitochondrion] + Nicotinamide Adenine Dinucleotide [mitochondrion] + 0.23301 prot_A0A087WNN7 [cytoplasm] -> Oxalosuccinate [mitochondrion] + Proton [mitochondrion] + Nicotinamide Adenine Dinucleotide - Reduced [mitochondrion]
   Genes: Idh1

287. EC:1.1.1.42 (r0425_EXP_3)
   Isocitric Acid [mitochondrion] + Nicotinamide Adenine Dinucleotide [mitochondrion] + 0.054722 prot_A0A0U1RP68 [cytoplasm] -> Oxalosuccinate [mitochondrion] + Proton [mitochondrion] + Nicotinamide Adenine Dinucleotide - Reduced [mitochondrion]
   Genes: Idh2

288. Isocitrate hydro-lyase Citrate cycle (TCA cycle) / Glyoxylate and dicarboxylate metabolism EC:4.2.1.3 (r0426_EXP_1)
   Isocitric Acid [mitochondrion] + 0.0457541 prot_A0A2R8VHM8 [cytoplasm] -> Cis-Aconitate [mitochondrion] + Water [mitochondrion]
   Genes: Aco2

289. Isocitrate hydro-lyase Citrate cycle (TCA cycle) / Glyoxylate and dicarboxylate metabolism EC:4.2.1.3 (r0426_EXP_2)
   Isocitric Acid [mitochondrion] + 5.14287 prot_P28271 [cytoplasm] -> Cis-Aconitate [mitochondrion] + Water [mitochondrion]
   Genes: Aco1

290. Isocitrate:NADP+ oxidoreductase (decarboxylating) Citrate cycle (TCA cycle) EC:1.1.1.42 (r0424_EXP_1)
   Isocitric Acid [peroxisome] + Nicotinamide Adenine Dinucleotide Phosphate [peroxisome] + 0.23301 prot_A0A087WNN7 [cytoplasm] -> Oxalosuccinate [peroxisome] + Proton [peroxisome] + Nicotinamide Adenine Dinucleotide Phosphate - Reduced [peroxisome]
   Genes: Idh1

291. Isocitrate:NADP+ oxidoreductase (decarboxylating) Citrate cycle (TCA cycle) EC:1.1.1.42 (reversible) (r0424_REV_EXP_1)
   Oxalosuccinate [peroxisome] + Proton [peroxisome] + Nicotinamide Adenine Dinucleotide Phosphate - Reduced [peroxisome] + 0.0577693 prot_A0A087WNN7 [cytoplasm] -> Isocitric Acid [peroxisome] + Nicotinamide Adenine Dinucleotide Phosphate [peroxisome]
   Genes: Idh1

292. Isocitrate:NADP+ oxidoreductase (decarboxylating) Citrate cycle (TCA cycle) EC:1.1.1.42 (r0424_EXP_2)
   Isocitric Acid [peroxisome] + Nicotinamide Adenine Dinucleotide Phosphate [peroxisome] + 0.054722 prot_A0A0U1RP68 [cytoplasm] -> Oxalosuccinate [peroxisome] + Proton [peroxisome] + Nicotinamide Adenine Dinucleotide Phosphate - Reduced [peroxisome]
   Genes: Idh2

293. Isocitrate:NADP+ oxidoreductase (decarboxylating) Citrate cycle (TCA cycle) EC:1.1.1.42 (reversible) (r0424_REV_EXP_2)
   Oxalosuccinate [peroxisome] + Proton [peroxisome] + Nicotinamide Adenine Dinucleotide Phosphate - Reduced [peroxisome] + 0.054722 prot_A0A0U1RP68 [cytoplasm] -> Isocitric Acid [peroxisome] + Nicotinamide Adenine Dinucleotide Phosphate [peroxisome]
   Genes: Idh2

294. L-Histidine:4-Aminobutanoate Ligase (AMP-Forming) (r0465_1)
   4-Aminobutanoate + Adenosine Triphosphate + L-Histidine + 22.0896 prot_A0A494BBH6 -> Homocarnosine + Adenosine Monophosphate + 2 Proton + Diphosphate  (cytoplasm)
   Genes: Carns1

295. Alpha-Aminobutyryl Histidine Hydrolase (r0466_1)
   Homocarnosine + Water + Proton + 0.910841 prot_standard -> 4-Aminobutanoate + L-Histidine  (cytoplasm)

296. Gentisate aldehyde:NAD+ oxidoreductase Tyrosine metabolism EC:1.2.1.29 (r0558), EC 1.2.3.1
   Gentisate Aldehyde + Water + Nicotinamide Adenine Dinucleotide + 0.910841 prot_standard -> 2,5-Dihydroxybenzoate + 2 Proton + Nicotinamide Adenine Dinucleotide - Reduced  (cytoplasm)

297. Gentisate aldehyde:NAD+ oxidoreductase Tyrosine metabolism EC:1.2.1.29 (reversible) (r0558_REV), EC 1.2.3.1
   2,5-Dihydroxybenzoate + 2 Proton + Nicotinamide Adenine Dinucleotide - Reduced + 0.910841 prot_standard -> Gentisate Aldehyde + Water + Nicotinamide Adenine Dinucleotide  (cytoplasm)

298. 4-Nitrophenyl phosphate phosphohydrolase gamma-Hexachlorocyclohexane degradation EC:3.1.3.2 EC:3.1.3.41 EC:3.1.3.1 (r0587)
   4-Nitrophenyl-Phosphate [extracellular] + Water [extracellular] + 0.00709506 prot_B7XGA6 [cytoplasm] -> 4-Nitrophenolate [extracellular] + Orthophosphate [extracellular]
   Genes: Alpl

299. 4-Nitrophenyl phosphate phosphohydrolase gamma-Hexachlorocyclohexane degradation EC:3.1.3.2 EC:3.1.3.41 EC:3.1.3.1 (reversible) (r0587_REV)
   4-Nitrophenolate [extracellular] + Orthophosphate [extracellular] + 0.00709506 prot_B7XGA6 [cytoplasm] -> 4-Nitrophenyl-Phosphate [extracellular] + Water [extracellular]
   Genes: Alpl

300. CTP:D-Tagatose 6-phosphate 1-phosphotransferase Galactose metabolism EC:2.7.1.11 (r0610)
   D-Tagatofuranose 6-Phosphate + Cytidine-5'-Triphosphate + 0.126459 prot_P12382 -> D-Tagatofuranose 1,6-Bisphosphate + Cytidine-5'-DIphosphate + Proton  (cytoplasm)
   Genes: Pfkl

301. CTP:D-Tagatose 6-phosphate 1-phosphotransferase Galactose metabolism EC:2.7.1.11 (reversible) (r0610_REV)
   D-Tagatofuranose 1,6-Bisphosphate + Cytidine-5'-DIphosphate + Proton + 0.126459 prot_P12382 -> D-Tagatofuranose 6-Phosphate + Cytidine-5'-Triphosphate  (cytoplasm)
   Genes: Pfkl

302. ITP:D-Tagatose 6-phosphate 1-phosphotransferase Galactose metabolism EC:2.7.1.11 (r0611)
   D-Tagatofuranose 6-Phosphate + Iinosine-5'-Triphosphate + 0.126459 prot_P12382 -> D-Tagatofuranose 1,6-Bisphosphate + Proton + Inosine-5'-Diphosphate  (cytoplasm)
   Genes: Pfkl

303. ITP:D-Tagatose 6-phosphate 1-phosphotransferase Galactose metabolism EC:2.7.1.11 (reversible) (r0611_REV)
   D-Tagatofuranose 1,6-Bisphosphate + Proton + Inosine-5'-Diphosphate + 0.126459 prot_P12382 -> D-Tagatofuranose 6-Phosphate + Iinosine-5'-Triphosphate  (cytoplasm)
   Genes: Pfkl

304. (S)-Methylmalonate semialdehyde:NAD+ oxidoreductase Valine, leucine and isoleucine degradation EC:1.2.1.3 (r0642_EXP_1)
   2-Methyl-3-Oxopropanoate + Water + Nicotinamide Adenine Dinucleotide + 5.12172 prot_B1ATI0 -> Methylmalonate + 2 Proton + Nicotinamide Adenine Dinucleotide - Reduced  (cytoplasm)
   Genes: Aldh3a2

305. (S)-Methylmalonate semialdehyde:NAD+ oxidoreductase Valine, leucine and isoleucine degradation EC:1.2.1.3 (reversible) (r0642_REV_EXP_1)
   Methylmalonate + 2 Proton + Nicotinamide Adenine Dinucleotide - Reduced + 1159.57 prot_B1ATI0 -> 2-Methyl-3-Oxopropanoate + Water + Nicotinamide Adenine Dinucleotide  (cytoplasm)
   Genes: Aldh3a2

306. (S)-Methylmalonate semialdehyde:NAD+ oxidoreductase Valine, leucine and isoleucine degradation EC:1.2.1.3 (r0642_EXP_2)
   2-Methyl-3-Oxopropanoate + Water + Nicotinamide Adenine Dinucleotide + 0.223668 prot_A0A0G2JF60 -> Methylmalonate + 2 Proton + Nicotinamide Adenine Dinucleotide - Reduced  (cytoplasm)
   Genes: Aldh2

307. (S)-Methylmalonate semialdehyde:NAD+ oxidoreductase Valine, leucine and isoleucine degradation EC:1.2.1.3 (reversible) (r0642_REV_EXP_2)
   Methylmalonate + 2 Proton + Nicotinamide Adenine Dinucleotide - Reduced + 40.5869 prot_A0A0G2JF60 -> 2-Methyl-3-Oxopropanoate + Water + Nicotinamide Adenine Dinucleotide  (cytoplasm)
   Genes: Aldh2

308. (S)-Methylmalonate semialdehyde:NAD+ oxidoreductase Valine, leucine and isoleucine degradation EC:1.2.1.3 (r0642_EXP_3)
   2-Methyl-3-Oxopropanoate + Water + Nicotinamide Adenine Dinucleotide + 0.236844 prot_Q9CZS1 -> Methylmalonate + 2 Proton + Nicotinamide Adenine Dinucleotide - Reduced  (cytoplasm)
   Genes: Aldh1b1

309. (S)-Methylmalonate semialdehyde:NAD+ oxidoreductase Valine, leucine and isoleucine degradation EC:1.2.1.3 (reversible) (r0642_REV_EXP_3)
   Methylmalonate + 2 Proton + Nicotinamide Adenine Dinucleotide - Reduced + 0.236844 prot_Q9CZS1 -> 2-Methyl-3-Oxopropanoate + Water + Nicotinamide Adenine Dinucleotide  (cytoplasm)
   Genes: Aldh1b1

310. (S)-Methylmalonate semialdehyde:NAD+ oxidoreductase Valine, leucine and isoleucine degradation EC:1.2.1.3 (r0642_EXP_4)
   2-Methyl-3-Oxopropanoate + Water + Nicotinamide Adenine Dinucleotide + 0.2203 prot_A7VL18 -> Methylmalonate + 2 Proton + Nicotinamide Adenine Dinucleotide - Reduced  (cytoplasm)
   Genes: Aldh9a1

311. (S)-Methylmalonate semialdehyde:NAD+ oxidoreductase Valine, leucine and isoleucine degradation EC:1.2.1.3 (reversible) (r0642_REV_EXP_4)
   Methylmalonate + 2 Proton + Nicotinamide Adenine Dinucleotide - Reduced + 0.2203 prot_A7VL18 -> 2-Methyl-3-Oxopropanoate + Water + Nicotinamide Adenine Dinucleotide  (cytoplasm)
   Genes: Aldh9a1

312. (S)-Methylmalonate semialdehyde:NAD+ oxidoreductase Valine, leucine and isoleucine degradation EC:1.2.1.3 (r0642_EXP_5)
   2-Methyl-3-Oxopropanoate + Water + Nicotinamide Adenine Dinucleotide + 0.0135648 prot_E9Q1G1 -> Methylmalonate + 2 Proton + Nicotinamide Adenine Dinucleotide - Reduced  (cytoplasm)
   Genes: Aldh7a1

313. (S)-Methylmalonate semialdehyde:NAD+ oxidoreductase Valine, leucine and isoleucine degradation EC:1.2.1.3 (reversible) (r0642_REV_EXP_5)
   Methylmalonate + 2 Proton + Nicotinamide Adenine Dinucleotide - Reduced + 0.0135648 prot_E9Q1G1 -> 2-Methyl-3-Oxopropanoate + Water + Nicotinamide Adenine Dinucleotide  (cytoplasm)
   Genes: Aldh7a1

314. 2-Amino-4-hydroxy-6-(erythro-1,2,3-trihydroxypropyl) dihydropteridine triphosphate phosphohydrolase (alkaline optimum) Folate biosynthesis EC:3.1.3.1 (r0707)
   7,8-Dihydroneopterin 3-Triphosphate [extracellular] + 3 Water [extracellular] + 0.00709506 prot_B7XGA6 [cytoplasm] -> Dihydroneopterin [extracellular] + 2 Proton [extracellular] + 3 Orthophosphate [extracellular]
   Genes: Alpl

315. 2-Amino-4-hydroxy-6-(erythro-1,2,3-trihydroxypropyl) dihydropteridine triphosphate phosphohydrolase (alkaline optimum) Folate biosynthesis EC:3.1.3.1 (reversible) (r0707_REV)
   Dihydroneopterin [extracellular] + 2 Proton [extracellular] + 3 Orthophosphate [extracellular] + 0.00709506 prot_B7XGA6 [cytoplasm] -> 7,8-Dihydroneopterin 3-Triphosphate [extracellular] + 3 Water [extracellular]
   Genes: Alpl

316. 3,4-Dihydroxymandelaldehyde:NAD+ oxidoreductase Tyrosine metabolism EC:1.2.1.5 (r0752_EXP_1)
   3,4-Dihydroxymandelaldehyde [mitochondrion] + Water [mitochondrion] + Nicotinamide Adenine Dinucleotide [mitochondrion] + 2.49949 prot_Q3TX25 [cytoplasm] -> 3,4-Dihydroxymandelate [mitochondrion] + 2 Proton [mitochondrion] + Nicotinamide Adenine Dinucleotide - Reduced [mitochondrion]
   Genes: Aldh3b1

317. 3,4-Dihydroxymandelaldehyde:NAD+ oxidoreductase Tyrosine metabolism EC:1.2.1.5 (reversible) (r0752_REV_EXP_1)
   3,4-Dihydroxymandelate [mitochondrion] + 2 Proton [mitochondrion] + Nicotinamide Adenine Dinucleotide - Reduced [mitochondrion] + 17.7466 prot_Q3TX25 [cytoplasm] -> 3,4-Dihydroxymandelaldehyde [mitochondrion] + Water [mitochondrion] + Nicotinamide Adenine Dinucleotide [mitochondrion]
   Genes: Aldh3b1

318. 3,4-Dihydroxymandelaldehyde:NAD+ oxidoreductase Tyrosine metabolism EC:1.2.1.5 (r0752_EXP_2)
   3,4-Dihydroxymandelaldehyde [mitochondrion] + Water [mitochondrion] + Nicotinamide Adenine Dinucleotide [mitochondrion] + 1.4112 prot_B7ZN13 [cytoplasm] -> 3,4-Dihydroxymandelate [mitochondrion] + 2 Proton [mitochondrion] + Nicotinamide Adenine Dinucleotide - Reduced [mitochondrion]
   Genes: Aldh3a1

319. 3,4-Dihydroxymandelaldehyde:NAD+ oxidoreductase Tyrosine metabolism EC:1.2.1.5 (reversible) (r0752_REV_EXP_2)
   3,4-Dihydroxymandelate [mitochondrion] + 2 Proton [mitochondrion] + Nicotinamide Adenine Dinucleotide - Reduced [mitochondrion] + 7.82703 prot_B7ZN13 [cytoplasm] -> 3,4-Dihydroxymandelaldehyde [mitochondrion] + Water [mitochondrion] + Nicotinamide Adenine Dinucleotide [mitochondrion]
   Genes: Aldh3a1

320. 3,4-Dihydroxymandelaldehyde:NAD+ oxidoreductase Tyrosine metabolism EC:1.2.1.5 (r0752_EXP_3)
   3,4-Dihydroxymandelaldehyde [mitochondrion] + Water [mitochondrion] + Nicotinamide Adenine Dinucleotide [mitochondrion] + 0.630674 prot_A0A087WS45 [cytoplasm] -> 3,4-Dihydroxymandelate [mitochondrion] + 2 Proton [mitochondrion] + Nicotinamide Adenine Dinucleotide - Reduced [mitochondrion]
   Genes: Aldh3b3